A KEGG organism pathway
Organism: Rhodococcus sp. JS3073 (Prokaryotes > Bacteria > Actinomycetota > Rhodococcus)
The steps and any description are KEGG's general ones. This genome's genes are matched to them by orthology.
Only part of this genome's gene assignments is listed here.

## Reactions
  Isochorismate => 2-Succinyl-5-enolpyruvyl-6-hydroxy-3-cyclohexene-1-carboxylate. Isochorismate + 2-Oxoglutarate <=> 2-Succinyl-5-enolpyruvyl-6-hydroxy-3-cyclohexene-1-carboxylate + CO2 (R08165, EC 2.2.1.9). Catalysed by 2-succinyl-5-enolpyruvyl-6-hydroxy-3-cyclohexene-1-carboxylate synthase: menD (OYT95_28705).
  2-Succinylbenzoate => 2-Succinylbenzoyl-CoA. ATP + 2-Succinylbenzoate + CoA <=> AMP + Diphosphate + 2-Succinylbenzoyl-CoA (R04030, EC 6.2.1.26). Catalysed by o-succinylbenzoate---CoA ligase: menE (OYT95_28635).
  2-Succinylbenzoyl-CoA <=> 1,4-Dihydroxy-2-naphthoyl-CoA. 2-Succinylbenzoyl-CoA <=> 1,4-Dihydroxy-2-naphthoyl-CoA + H2O (R07263, EC 4.1.3.36). Catalysed by naphthoate synthase: menB (OYT95_24845), OYT95_25395.
  2-Polyprenyl-6-hydroxyphenol => 2-Polyprenyl-6-methoxyphenol. 2-Polyprenyl-6-hydroxyphenol + S-Adenosyl-L-methionine <=> 2-Polyprenyl-6-methoxyphenol + S-Adenosyl-L-homocysteine (R08769, EC 2.1.1.222). Catalysed by 2-polyprenyl-6-hydroxyphenyl methylase / 3-demethylubiquinone-9 3-methyltransferase: ubiG (OYT95_11135).
  3-Demethylubiquinol => Ubiquinol. S-Adenosyl-L-methionine + 3-Demethylubiquinol <=> S-Adenosyl-L-homocysteine + Ubiquinol (R12657, EC 2.1.1.64). Catalysed by 2-polyprenyl-6-hydroxyphenyl methylase / 3-demethylubiquinone-9 3-methyltransferase: ubiG.
  3-(4-Hydroxyphenyl)pyruvate => Homogentisate. 3-(4-Hydroxyphenyl)pyruvate + Oxygen <=> Homogentisate + CO2 (R02521, EC 1.13.11.27). Catalysed by 4-hydroxyphenylpyruvate dioxygenase: hppD (OYT95_11260), hppD (OYT95_22455), hppD (OYT95_28490).

Name of this pathway: Ubiquinone and other terpenoid-quinone biosynthesis - Rhodococcus sp. JS3073
KEGG pathway rhjs00130
Class: Metabolism > Metabolism of cofactors and vitamins
